Lactobacillus reuteri strain 107k (Tjmoutinho/Lactobacillus): Glycolysis / Gluconeogenesis
Organism: Limosilactobacillus reuteri
19 reactions and 33 genes.
The model file names no subsystems; reactions are grouped by the subsystem or pathway that their identifiers have in BiGG, VMH, KEGG or MetaCyc, so a group may be only a fragment of its pathway.

- Oxaloacetate + ITP <-> CO2 + Phosphoenolpyruvate + IDP in the cytosol. ITP:oxaloacetate carboxy-lyase (adding ITP; phosphoenolpyruvate-forming) (EC 4.1.1.32), encoded by 1598_._330_._peg_._1088.
- ATP + Pyruvate <-> ADP + Phosphoenolpyruvate + H+ in the cytosol. ATP:pyruvate 2-O-phosphotransferase (EC 2.7.1.40), encoded by 1598_._330_._peg_._359.
- 2-Phospho-D-glycerate <-> H2O + Phosphoenolpyruvate in the cytosol. 2-phospho-D-glycerate hydro-lyase (phosphoenolpyruvate-forming) (EC 4.2.1.11), encoded by 1598_._330_._peg_._2153 or (1598_._330_._peg_._1363 or 1598_._330_._peg_._417 or 1598_._330_._peg_._661).
- NAD + Phosphate + Glyceraldehyde3-phosphate <-> NADH + H+ + 1,3-Bisphospho-D-glycerate in the cytosol. D-Glyceraldehyde-3-phosphate:NAD+ oxidoreductase(phosphorylating) (EC 1.2.1.12, 1.2.1.59), encoded by 1598_._330_._peg_._2150.
- ATP + 3-Phosphoglycerate <-> ADP + 1,3-Bisphospho-D-glycerate in the cytosol. ATP:3-phospho-D-glycerate 1-phosphotransferase (EC 2.7.2.3), encoded by 1598_._330_._peg_._2151.
- H+ + 1,3-Bisphospho-D-glycerate <-> DPG in the cytosol. 3-phospho-D-glycerate 1,2-phosphomutase (EC 5.4.2.1, 5.4.2.4), encoded by 1598_._330_._peg_._1637.
- Oxaloacetate + GTP -> CO2 + GDP + Phosphoenolpyruvate in the cytosol. GTP:oxaloacetate carboxy-lyase (adding GTP;phosphoenolpyruvate-forming) (EC 4.1.1.32), encoded by 1598_._330_._peg_._1088.
- NAD + L-Lactate <-> NADH + Pyruvate + H+ in the cytosol. (S)-Lactate:NAD+ oxidoreductase (EC 1.1.1.27), encoded by (1598_._330_._peg_._1044 or 1598_._330_._peg_._1451 or 1598_._330_._peg_._1784 or 1598_._330_._peg_._1815 or 1598_._330_._peg_._22 or 1598_._330_._peg_._756 or 1598_._330_._peg_._873) or (1598_._330_._peg_._1044 or 1598_._330_._peg_._1451 or 1598_._330_._peg_._1784 or 1598_._330_._peg_._1815 or 1598_._330_._peg_._22 or 1598_._330_._peg_._756 or 1598_._330_._peg_._873).
- Pyruvate + TPP + H+ -> CO2 + 2-Hydroxyethyl-ThPP in the cytosol. pyruvate:thiamin diphosphate acetaldehydetransferase (decarboxylating) (EC 1.2.4.1, 2.2.1.6, 4.1.1.1), encoded by 1598_._330_._peg_._260 or (1598_._330_._peg_._1512 and 1598_._330_._peg_._1513).
- Lipoamide + 2-Hydroxyethyl-ThPP <-> TPP + S-Acetyldihydrolipoamide in the cytosol. 2-(alpha-Hydroxyethyl)thiamine diphosphate:lipoamide (EC 1.2.4.1), encoded by 1598_._330_._peg_._1512 and 1598_._330_._peg_._1513.
- Acetyl-CoA + Dihydrolipoamide <-> CoA + S-Acetyldihydrolipoamide in the cytosol. acetyl-CoA:enzyme N6-(dihydrolipoyl)lysine S-acetyltransferase (EC 2.3.1.12), encoded by 1598_._330_._peg_._1511.
- Glyceraldehyde3-phosphate <-> Glycerone-phosphate in the cytosol. D-glyceraldehyde-3-phosphate aldose-ketose-isomerase (EC 5.3.1.1), encoded by 1598_._330_._peg_._1406 or 1598_._330_._peg_._1476 or 1598_._330_._peg_._2152.
- 2-Phospho-D-glycerate <-> 3-Phosphoglycerate in the cytosol. 2-Phospho-D-glycerate 2,3-phosphomutase (EC 5.4.2.1, 5.4.2.11, 5.4.2.12), encoded by 1598_._330_._peg_._1131 or 1598_._330_._peg_._280.
- NAD + Ethanol <-> NADH + H+ + Acetaldehyde in the cytosol. Ethanol:NAD+ oxidoreductase (EC 1.1.1.1, 1.1.1.71), encoded by (1598_._330_._peg_._1164 or 1598_._330_._peg_._1809 or 1598_._330_._peg_._1856 or 1598_._330_._peg_._814) or (1598_._330_._peg_._1164 or 1598_._330_._peg_._1809 or 1598_._330_._peg_._1856 or 1598_._330_._peg_._814).
- Glucose-1-phosphate <-> D-glucose-6-phosphate in the cytosol. alpha-D-Glucose 1-phosphate 1,6-phosphomutase (EC 5.4.2.2, 5.4.2.5), encoded by 1598_._330_._peg_._651.
- D-glucose-6-phosphate <-> beta-D-Glucose 6-phosphate in the cytosol. alpha-D-Glucose 6-phosphate ketol-isomerase (EC 5.1.3.15, 5.3.1.9), encoded by 1598_._330_._peg_._1202.
- beta-D-Glucose 6-phosphate <-> D-fructose-6-phosphate in the cytosol. beta-D-Glucose 6-phosphate ketol-isomerase (EC 5.3.1.9), encoded by 1598_._330_._peg_._1202.
- ATP + beta-D-Glucose <-> ADP + H+ + beta-D-Glucose 6-phosphate in the cytosol. ATP:beta-D-glucose 6-phosphotransferase (EC 2.7.1.1, 2.7.1.2), encoded by 1598_._330_._peg_._1122.
- D-Glucose <-> beta-D-Glucose in the cytosol. D-glucose 1-epimerase (EC 5.1.3.3), encoded by 1598_._330_._peg_._1803.

Genes: 1598_._330_._peg_._1512, 1598_._330_._peg_._1513, 1598_._330_._peg_._1088, 1598_._330_._peg_._359, 1598_._330_._peg_._2150, 1598_._330_._peg_._1202, 1598_._330_._peg_._1044, 1598_._330_._peg_._1451, 1598_._330_._peg_._1784, 1598_._330_._peg_._1815, 1598_._330_._peg_._22, 1598_._330_._peg_._756, 1598_._330_._peg_._873, 1598_._330_._peg_._1406, 1598_._330_._peg_._1476, 1598_._330_._peg_._2152, 1598_._330_._peg_._1511, 1598_._330_._peg_._1122, 1598_._330_._peg_._2151, 1598_._330_._peg_._1131, 1598_._330_._peg_._280, 1598_._330_._peg_._1164, 1598_._330_._peg_._1809, 1598_._330_._peg_._1856, 1598_._330_._peg_._814, 1598_._330_._peg_._260, 1598_._330_._peg_._2153, 1598_._330_._peg_._1363, 1598_._330_._peg_._417, 1598_._330_._peg_._661, 1598_._330_._peg_._1637, 1598_._330_._peg_._651, 1598_._330_._peg_._1803